A KEGG organism pathway
Organism: Campylobacter coli FB1 (Prokaryotes > Bacteria > Campylobacterota > Campylobacter) (part 1 of 5)
Projected from a reference pathway through KEGG orthologs, so not all of it need apply to this organism.

## Reaction sequence 1
1) Acetyl-[acyl-carrier protein] + Malonyl-[acyl-carrier protein] <=> Acetoacetyl-[acp]. Acetyl-[acyl-carrier protein] + Malonyl-[acyl-carrier protein] <=> Acetoacetyl-[acp] + CO2 + Acyl-carrier protein (R04355, EC 2.3.1.179). Catalysed by 3-oxoacyl-[acyl-carrier-protein] synthase II: fabF (VC76_02305).
2) Acetoacetyl-[acp] <=> (3R)-3-Hydroxybutanoyl-[acyl-carrier protein]. (3R)-3-Hydroxybutanoyl-[acyl-carrier protein] + NADP+ <=> Acetoacetyl-[acp] + NADPH + H+ (R04533, EC 1.1.1.100). Catalysed by 3-oxoacyl-[acyl-carrier protein] reductase: fabG_1 (VC76_02285), fabG_2 (VC76_06685).
3) (3R)-3-Hydroxybutanoyl-[acyl-carrier protein] <=> But-2-enoyl-[acyl-carrier protein]. (3R)-3-Hydroxybutanoyl-[acyl-carrier protein] <=> But-2-enoyl-[acyl-carrier protein] + H2O (R04428, EC 4.2.1.59). Catalysed by 3-hydroxyacyl-[acyl-carrier-protein] dehydratase: fabZ (VC76_01385).
4) But-2-enoyl-[acyl-carrier protein] <=> Butyryl-[acp]. Butyryl-[acp] + NAD+ <=> But-2-enoyl-[acyl-carrier protein] + NADH + H+ (R04429, EC 1.3.1.9). Catalysed by enoyl-[acyl-carrier protein] reductase I: fabI (VC76_07005). Alternatively: Butyryl-[acp] + NADP+ <=> But-2-enoyl-[acyl-carrier protein] + NADPH + H+ (R04430, EC 1.3.1.10). Catalysed by enoyl-[acyl-carrier protein] reductase I: fabI.
5) Butyryl-[acp] + Malonyl-[acyl-carrier protein] <=> 3-Oxohexanoyl-[acp]. Butyryl-[acp] + Malonyl-[acyl-carrier protein] <=> 3-Oxohexanoyl-[acp] + CO2 + Acyl-carrier protein (R04952, EC 2.3.1.179). Catalysed by 3-oxoacyl-[acyl-carrier-protein] synthase II: fabF.
6) 3-Oxohexanoyl-[acp] <=> (3R)-3-Hydroxyhexanoyl-[acyl-carrier protein]. (3R)-3-Hydroxyhexanoyl-[acyl-carrier protein] + NADP+ <=> 3-Oxohexanoyl-[acp] + NADPH + H+ (R04953, EC 1.1.1.100). Catalysed by 3-oxoacyl-[acyl-carrier protein] reductase: fabG_1, fabG_2.
7) (3R)-3-Hydroxyhexanoyl-[acyl-carrier protein] <=> trans-Hex-2-enoyl-[acp]. (3R)-3-Hydroxyhexanoyl-[acyl-carrier protein] <=> trans-Hex-2-enoyl-[acp] + H2O (R04954, EC 4.2.1.59). Catalysed by 3-hydroxyacyl-[acyl-carrier-protein] dehydratase: fabZ.
8) trans-Hex-2-enoyl-[acp] <=> Hexanoyl-[acp]. Hexanoyl-[acp] + NAD+ <=> trans-Hex-2-enoyl-[acp] + NADH + H+ (R04955, EC 1.3.1.9). Catalysed by enoyl-[acyl-carrier protein] reductase I: fabI. Alternatively: Hexanoyl-[acp] + NADP+ <=> trans-Hex-2-enoyl-[acp] + NADPH + H+ (R04956, EC 1.3.1.10). Catalysed by enoyl-[acyl-carrier protein] reductase I: fabI.
9) Hexanoyl-[acp] + Malonyl-[acyl-carrier protein] <=> 3-Oxooctanoyl-[acp]. Hexanoyl-[acp] + Malonyl-[acyl-carrier protein] <=> 3-Oxooctanoyl-[acp] + CO2 + Acyl-carrier protein (R04957, EC 2.3.1.179). Catalysed by 3-oxoacyl-[acyl-carrier-protein] synthase II: fabF.
10) 3-Oxooctanoyl-[acp] <=> (3R)-3-Hydroxyoctanoyl-[acyl-carrier protein]. (3R)-3-Hydroxyoctanoyl-[acyl-carrier protein] + NADP+ <=> 3-Oxooctanoyl-[acp] + NADPH + H+ (R04536, EC 1.1.1.100). Catalysed by 3-oxoacyl-[acyl-carrier protein] reductase: fabG_1, fabG_2.
11) (3R)-3-Hydroxyoctanoyl-[acyl-carrier protein] <=> trans-Oct-2-enoyl-[acp]. (3R)-3-Hydroxyoctanoyl-[acyl-carrier protein] <=> trans-Oct-2-enoyl-[acp] + H2O (R04537, EC 4.2.1.59). Catalysed by 3-hydroxyacyl-[acyl-carrier-protein] dehydratase: fabZ.
12) trans-Oct-2-enoyl-[acp] <=> Octanoyl-[acp]. Octanoyl-[acp] + NAD+ <=> trans-Oct-2-enoyl-[acp] + NADH + H+ (R04958, EC 1.3.1.9). Catalysed by enoyl-[acyl-carrier protein] reductase I: fabI. Alternatively: Octanoyl-[acp] + NADP+ <=> trans-Oct-2-enoyl-[acp] + NADPH + H+ (R04959, EC 1.3.1.10). Catalysed by enoyl-[acyl-carrier protein] reductase I: fabI.
13) Octanoyl-[acp] + Malonyl-[acyl-carrier protein] <=> 3-Oxodecanoyl-[acp]. Octanoyl-[acp] + Malonyl-[acyl-carrier protein] <=> 3-Oxodecanoyl-[acp] + CO2 + Acyl-carrier protein (R04960, EC 2.3.1.179). Catalysed by 3-oxoacyl-[acyl-carrier-protein] synthase II: fabF.
14) 3-Oxodecanoyl-[acp] <=> (3R)-3-Hydroxydecanoyl-[acyl-carrier protein]. (3R)-3-Hydroxydecanoyl-[acyl-carrier protein] + NADP+ <=> 3-Oxodecanoyl-[acp] + NADPH (R04534, EC 1.1.1.100). Catalysed by 3-oxoacyl-[acyl-carrier protein] reductase: fabG_1, fabG_2.
15) (3R)-3-Hydroxydecanoyl-[acyl-carrier protein] <=> trans-Dec-2-enoyl-[acp]. (3R)-3-Hydroxydecanoyl-[acyl-carrier protein] <=> trans-Dec-2-enoyl-[acp] + H2O (R04535, EC 4.2.1.59). Catalysed by 3-hydroxyacyl-[acyl-carrier-protein] dehydratase: fabZ.
16) trans-Dec-2-enoyl-[acp] <=> Decanoyl-[acp]. Decanoyl-[acp] + NAD+ <=> trans-Dec-2-enoyl-[acp] + NADH + H+ (R04961, EC 1.3.1.9). Catalysed by enoyl-[acyl-carrier protein] reductase I: fabI. Alternatively: Decanoyl-[acp] + NADP+ <=> trans-Dec-2-enoyl-[acp] + NADPH + H+ (R04962, EC 1.3.1.10). Catalysed by enoyl-[acyl-carrier protein] reductase I: fabI.
17) Decanoyl-[acp] + Malonyl-[acyl-carrier protein] <=> 3-Oxododecanoyl-[acp]. Decanoyl-[acp] + Malonyl-[acyl-carrier protein] <=> 3-Oxododecanoyl-[acp] + CO2 + Acyl-carrier protein (R04963, EC 2.3.1.179). Catalysed by 3-oxoacyl-[acyl-carrier-protein] synthase II: fabF.
18) 3-Oxododecanoyl-[acp] <=> (3R)-3-Hydroxydodecanoyl-[acyl-carrier protein]. (3R)-3-Hydroxydodecanoyl-[acyl-carrier protein] + NADP+ <=> 3-Oxododecanoyl-[acp] + NADPH + H+ (R04964, EC 1.1.1.100). Catalysed by 3-oxoacyl-[acyl-carrier protein] reductase: fabG_1, fabG_2.
19) (3R)-3-Hydroxydodecanoyl-[acyl-carrier protein] <=> trans-Dodec-2-enoyl-[acp]. (3R)-3-Hydroxydodecanoyl-[acyl-carrier protein] <=> trans-Dodec-2-enoyl-[acp] + H2O (R04965, EC 4.2.1.59). Catalysed by 3-hydroxyacyl-[acyl-carrier-protein] dehydratase: fabZ.
20) trans-Dodec-2-enoyl-[acp] <=> Dodecanoyl-[acyl-carrier protein]. Dodecanoyl-[acyl-carrier protein] + NAD+ <=> trans-Dodec-2-enoyl-[acp] + NADH + H+ (R04724, EC 1.3.1.9). Catalysed by enoyl-[acyl-carrier protein] reductase I: fabI. Alternatively: Dodecanoyl-[acyl-carrier protein] + NADP+ <=> trans-Dodec-2-enoyl-[acp] + NADPH + H+ (R04725, EC 1.3.1.10). Catalysed by enoyl-[acyl-carrier protein] reductase I: fabI.
21) Dodecanoyl-[acyl-carrier protein] + Malonyl-[acyl-carrier protein] <=> 3-Oxotetradecanoyl-[acp]. Dodecanoyl-[acyl-carrier protein] + Malonyl-[acyl-carrier protein] <=> 3-Oxotetradecanoyl-[acp] + CO2 + Acyl-carrier protein (R04726, EC 2.3.1.179). Catalysed by 3-oxoacyl-[acyl-carrier-protein] synthase II: fabF.
22) 3-Oxotetradecanoyl-[acp] <=> (3R)-3-Hydroxytetradecanoyl-[acyl-carrier protein]. (3R)-3-Hydroxytetradecanoyl-[acyl-carrier protein] + NADP+ <=> 3-Oxotetradecanoyl-[acp] + NADPH + H+ (R04566, EC 1.1.1.100). Catalysed by 3-oxoacyl-[acyl-carrier protein] reductase: fabG_1, fabG_2.
23) (3R)-3-Hydroxytetradecanoyl-[acyl-carrier protein] <=> trans-Tetradec-2-enoyl-[acp]. (3R)-3-Hydroxytetradecanoyl-[acyl-carrier protein] <=> trans-Tetradec-2-enoyl-[acp] + H2O (R04568, EC 4.2.1.59). Catalysed by 3-hydroxyacyl-[acyl-carrier-protein] dehydratase: fabZ.
24) trans-Tetradec-2-enoyl-[acp] <=> Tetradecanoyl-[acp]. Tetradecanoyl-[acp] + NAD+ <=> trans-Tetradec-2-enoyl-[acp] + NADH + H+ (R04966, EC 1.3.1.9). Catalysed by enoyl-[acyl-carrier protein] reductase I: fabI. Alternatively: Tetradecanoyl-[acp] + NADP+ <=> trans-Tetradec-2-enoyl-[acp] + NADPH + H+ (R04967, EC 1.3.1.10). Catalysed by enoyl-[acyl-carrier protein] reductase I: fabI.
25) Tetradecanoyl-[acp] + Malonyl-[acyl-carrier protein] <=> 3-Oxohexadecanoyl-[acp]. Tetradecanoyl-[acp] + Malonyl-[acyl-carrier protein] <=> 3-Oxohexadecanoyl-[acp] + CO2 + Acyl-carrier protein (R04968, EC 2.3.1.179). Catalysed by 3-oxoacyl-[acyl-carrier-protein] synthase II: fabF.
26) 3-Oxohexadecanoyl-[acp] <=> (3R)-3-Hydroxypalmitoyl-[acyl-carrier protein]. (3R)-3-Hydroxypalmitoyl-[acyl-carrier protein] + NADP+ <=> 3-Oxohexadecanoyl-[acp] + NADPH + H+ (R04543, EC 1.1.1.100). Catalysed by 3-oxoacyl-[acyl-carrier protein] reductase: fabG_1, fabG_2.
27) (3R)-3-Hydroxypalmitoyl-[acyl-carrier protein] <=> trans-Hexadec-2-enoyl-[acp]. (3R)-3-Hydroxypalmitoyl-[acyl-carrier protein] <=> trans-Hexadec-2-enoyl-[acp] + H2O (R04544, EC 4.2.1.59). Catalysed by 3-hydroxyacyl-[acyl-carrier-protein] dehydratase: fabZ.
28) trans-Hexadec-2-enoyl-[acp] <=> Hexadecanoyl-[acp]. Hexadecanoyl-[acp] + NAD+ <=> trans-Hexadec-2-enoyl-[acp] + NADH + H+ (R04969, EC 1.3.1.9). Catalysed by enoyl-[acyl-carrier protein] reductase I: fabI. Alternatively: Hexadecanoyl-[acp] + NADP+ <=> trans-Hexadec-2-enoyl-[acp] + NADPH + H+ (R04970, EC 1.3.1.10). Catalysed by enoyl-[acyl-carrier protein] reductase I: fabI.

## Reaction sequence 2
1) Pyruvate <=> (S)-2-Acetolactate. (S)-2-Acetolactate + CO2 <=> 2 Pyruvate (R00226, EC 2.2.1.6). Catalysed by acetolactate synthase I/II/III large subunit: ilvB_1 (VC76_05600), ilvB_2 (VC76_06410); acetolactate synthase I/III small subunit: ilvH (VC76_06405).
2) (S)-2-Acetolactate <=> 3-Hydroxy-3-methyl-2-oxobutanoic acid (R05071, EC 1.1.1.86). Catalysed by ketol-acid reductoisomerase: ilvC (VC76_03175).
3) 3-Hydroxy-3-methyl-2-oxobutanoic acid => (R)-2,3-Dihydroxy-3-methylbutanoate. (R)-2,3-Dihydroxy-3-methylbutanoate + NADP+ <=> 3-Hydroxy-3-methyl-2-oxobutanoic acid + NADPH + H+ (R04440, EC 1.1.1.86). Catalysed by ketol-acid reductoisomerase: ilvC.
Alternative to steps 2-3: (S)-2-Acetolactate => (R)-2,3-Dihydroxy-3-methylbutanoate. (R)-2,3-Dihydroxy-3-methylbutanoate + NADP+ <=> (S)-2-Acetolactate + NADPH + H+ (R04439, EC 1.1.1.86). Catalysed by ketol-acid reductoisomerase: ilvC.
4) (R)-2,3-Dihydroxy-3-methylbutanoate <=> 3-Methyl-2-oxobutanoic acid. (R)-2,3-Dihydroxy-3-methylbutanoate <=> 3-Methyl-2-oxobutanoic acid + H2O (R04441, EC 4.2.1.9). Catalysed by dihydroxy-acid dehydratase: ilvD (VC76_00080).
5) 3-Methyl-2-oxobutanoic acid <=> L-Valine. L-Valine + 2-Oxoglutarate <=> 3-Methyl-2-oxobutanoic acid + L-Glutamate (R01214, EC 2.6.1.42). Catalysed by branched-chain amino acid aminotransferase: ilvE (VC76_01365).
6) New starting compound: 2-Oxobutanoate <=> (S)-2-Aceto-2-hydroxybutanoate. Pyruvate + 2-Oxobutanoate <=> (S)-2-Aceto-2-hydroxybutanoate + CO2 (R08648, EC 2.2.1.6). Catalysed by acetolactate synthase I/II/III large subunit: ilvB_1, ilvB_2; acetolactate synthase I/III small subunit: ilvH.
7) (S)-2-Aceto-2-hydroxybutanoate <=> (R)-3-Hydroxy-3-methyl-2-oxopentanoate (R05069, EC 1.1.1.86). Catalysed by ketol-acid reductoisomerase: ilvC.
8) (R)-3-Hydroxy-3-methyl-2-oxopentanoate => (R)-2,3-Dihydroxy-3-methylpentanoate. (R)-2,3-Dihydroxy-3-methylpentanoate + NADP+ <=> (R)-3-Hydroxy-3-methyl-2-oxopentanoate + NADPH + H+ (R05068, EC 1.1.1.86). Catalysed by ketol-acid reductoisomerase: ilvC.
9) (R)-2,3-Dihydroxy-3-methylpentanoate <=> (S)-3-Methyl-2-oxopentanoic acid. (R)-2,3-Dihydroxy-3-methylpentanoate <=> (S)-3-Methyl-2-oxopentanoic acid + H2O (R05070, EC 4.2.1.9). Catalysed by dihydroxy-acid dehydratase: ilvD.
10) (S)-3-Methyl-2-oxopentanoic acid <=> L-Isoleucine. L-Isoleucine + 2-Oxoglutarate <=> (S)-3-Methyl-2-oxopentanoic acid + L-Glutamate (R02199, EC 2.6.1.42). Catalysed by branched-chain amino acid aminotransferase: ilvE.

## Reaction sequence 3
1) 5-Phospho-alpha-D-ribose 1-diphosphate <=> 1-(5-Phospho-D-ribosyl)-ATP. 1-(5-Phospho-D-ribosyl)-ATP + Diphosphate <=> ATP + 5-Phospho-alpha-D-ribose 1-diphosphate (R01071, EC 2.4.2.17). Catalysed by ATP phosphoribosyltransferase: hisG (VC76_00870).
2) 1-(5-Phospho-D-ribosyl)-ATP <=> Phosphoribosyl-AMP. 1-(5-Phospho-D-ribosyl)-ATP + H2O <=> Phosphoribosyl-AMP + Diphosphate (R04035, EC 3.6.1.31). Catalysed by phosphoribosyl-AMP cyclohydrolase / phosphoribosyl-ATP pyrophosphohydrolase: hisE (VC76_00840).
3) Phosphoribosyl-AMP <=> 5-(5-Phospho-D-ribosylaminoformimino)-1-(5-phosphoribosyl)-imidazole-4-carboxamide. Phosphoribosyl-AMP + H2O <=> 5-(5-Phospho-D-ribosylaminoformimino)-1-(5-phosphoribosyl)-imidazole-4-carboxamide (R04037, EC 3.5.4.19). Catalysed by phosphoribosyl-AMP cyclohydrolase / phosphoribosyl-ATP pyrophosphohydrolase: hisE.
4) 5-(5-Phospho-D-ribosylaminoformimino)-1-(5-phosphoribosyl)-imidazole-4-carboxamide <=> N-(5'-Phospho-D-1'-ribulosylformimino)-5-amino-1-(5''-phospho-D-ribosyl)-4-imidazolecarboxamide (R04640, EC 5.3.1.16). Catalysed by phosphoribosylformimino-5-aminoimidazole carboxamide ribotide isomerase: hisA (VC76_00850).
5) N-(5'-Phospho-D-1'-ribulosylformimino)-5-amino-1-(5''-phospho-D-ribosyl)-4-imidazolecarboxamide <=> D-erythro-1-(Imidazol-4-yl)glycerol 3-phosphate. N-(5'-Phospho-D-1'-ribulosylformimino)-5-amino-1-(5''-phospho-D-ribosyl)-4-imidazolecarboxamide + L-Glutamine <=> D-erythro-1-(Imidazol-4-yl)glycerol 3-phosphate + 1-(5'-Phosphoribosyl)-5-amino-4-imidazolecarboxamide + L-Glutamate (R04558, EC 4.3.2.10). Catalysed by imidazole glycerol-phosphate synthase subunit HisF: hisF_1 (VC76_00845), hisF_2 (VC76_06610); imidazole glycerol-phosphate synthase subunit HisH: hisH2 (VC76_00855), hisH1_1 (VC76_06615).
6) D-erythro-1-(Imidazol-4-yl)glycerol 3-phosphate <=> 3-(Imidazol-4-yl)-2-oxopropyl phosphate. D-erythro-1-(Imidazol-4-yl)glycerol 3-phosphate <=> 3-(Imidazol-4-yl)-2-oxopropyl phosphate + H2O (R03457, EC 4.2.1.19). Catalysed by imidazoleglycerol-phosphate dehydratase / histidinol-phosphatase: hisB (VC76_00860).
7) 3-(Imidazol-4-yl)-2-oxopropyl phosphate <=> L-Histidinol phosphate. L-Histidinol phosphate + 2-Oxoglutarate <=> 3-(Imidazol-4-yl)-2-oxopropyl phosphate + L-Glutamate (R03243, EC 2.6.1.9). Catalysed by histidinol-phosphate aminotransferase: hisC (VC76_01675).
8) L-Histidinol phosphate <=> L-Histidinol. L-Histidinol phosphate + H2O <=> L-Histidinol + Orthophosphate (R03013, EC 3.1.3.15). Catalysed by imidazoleglycerol-phosphate dehydratase / histidinol-phosphatase: hisB.
9) L-Histidinol <=> L-Histidinal. L-Histidinol + NAD+ <=> L-Histidinal + NADH + H+ (R03012, EC 1.1.1.23). Catalysed by histidinol dehydrogenase: hisD (VC76_00865).
10) L-Histidinal <=> L-Histidine. L-Histidinal + H2O + NAD+ <=> L-Histidine + NADH + H+ (R01163, EC 1.1.1.23). Catalysed by histidinol dehydrogenase: hisD.

## Reaction sequence 4
1) L-Aspartate <=> 4-Phospho-L-aspartate. ATP + L-Aspartate <=> ADP + 4-Phospho-L-aspartate (R00480, EC 2.7.2.4). Catalysed by aspartate kinase: lysC (VC76_06370).
2) 4-Phospho-L-aspartate <=> L-Aspartate 4-semialdehyde. L-Aspartate 4-semialdehyde + Orthophosphate + NADP+ <=> 4-Phospho-L-aspartate + NADPH + H+ (R02291, EC 1.2.1.11). Catalysed by aspartate-semialdehyde dehydrogenase: asd (VC76_04975).
3) L-Aspartate 4-semialdehyde <=> (2S,4S)-4-Hydroxy-2,3,4,5-tetrahydrodipicolinate. L-Aspartate 4-semialdehyde + Pyruvate <=> (2S,4S)-4-Hydroxy-2,3,4,5-tetrahydrodipicolinate + H2O (R10147, EC 4.3.3.7). Catalysed by 4-hydroxy-tetrahydrodipicolinate synthase: dapA_2 (VC76_03915).
4) (2S,4S)-4-Hydroxy-2,3,4,5-tetrahydrodipicolinate <=> 2,3,4,5-Tetrahydrodipicolinate. 2,3,4,5-Tetrahydrodipicolinate + NAD+ + H2O <=> (2S,4S)-4-Hydroxy-2,3,4,5-tetrahydrodipicolinate + NADH + H+ (R04198, EC 1.17.1.8). Catalysed by 4-hydroxy-tetrahydrodipicolinate reductase: dapB (VC76_01110). Alternatively: 2,3,4,5-Tetrahydrodipicolinate + NADP+ + H2O <=> (2S,4S)-4-Hydroxy-2,3,4,5-tetrahydrodipicolinate + NADPH + H+ (R04199, EC 1.17.1.8). Catalysed by 4-hydroxy-tetrahydrodipicolinate reductase: dapB.
5) 2,3,4,5-Tetrahydrodipicolinate <=> N-Succinyl-2-L-amino-6-oxoheptanedioate. Succinyl-CoA + 2,3,4,5-Tetrahydrodipicolinate + H2O <=> CoA + N-Succinyl-2-L-amino-6-oxoheptanedioate (R04365, EC 2.3.1.117). Catalysed by 2,3,4,5-tetrahydropyridine-2,6-dicarboxylate N-succinyltransferase: dapD (VC76_00830).
6) N-Succinyl-2-L-amino-6-oxoheptanedioate <=> N-Succinyl-LL-2,6-diaminoheptanedioate. N-Succinyl-LL-2,6-diaminoheptanedioate + 2-Oxoglutarate <=> N-Succinyl-2-L-amino-6-oxoheptanedioate + L-Glutamate (R04475, EC 2.6.1.17). Catalysed by acetylornithine/N-succinyldiaminopimelate aminotransferase: argD (VC76_01190).
7) N-Succinyl-LL-2,6-diaminoheptanedioate <=> LL-2,6-Diaminoheptanedioate. N-Succinyl-LL-2,6-diaminoheptanedioate + H2O <=> Succinate + LL-2,6-Diaminoheptanedioate (R02734, EC 3.5.1.18). Catalysed by succinyl-diaminopimelate desuccinylase: dapE (VC76_05105).
8) LL-2,6-Diaminoheptanedioate <=> meso-2,6-Diaminoheptanedioate (R02735, EC 5.1.1.7). Catalysed by diaminopimelate epimerase: dapF (VC76_07550).
9) meso-2,6-Diaminoheptanedioate <=> L-Lysine. meso-2,6-Diaminoheptanedioate <=> L-Lysine + CO2 (R00451, EC 4.1.1.20). Catalysed by diaminopimelate decarboxylase: lysA (VC76_01660).

## Reaction sequence 5
1) L-Glutamate <=> L-Glutamyl-tRNA(Glu). tRNA(Glu) + L-Glutamate + ATP <=> L-Glutamyl-tRNA(Glu) + Diphosphate + AMP (R05578, EC 6.1.1.17). Catalysed by glutamyl-tRNA synthetase: gltX_1 (VC76_04095), gltX_2 (VC76_06465).
2) L-Glutamyl-tRNA(Glu) <=> (S)-4-Amino-5-oxopentanoate. L-Glutamyl-tRNA(Glu) + NADPH + H+ <=> (S)-4-Amino-5-oxopentanoate + tRNA(Glu) + NADP+ (R04109, EC 1.2.1.70). Catalysed by glutamyl-tRNA reductase: hemA (VC76_02825).
3) (S)-4-Amino-5-oxopentanoate <=> 5-Aminolevulinate. 5-Aminolevulinate <=> (S)-4-Amino-5-oxopentanoate (R02272, EC 5.4.3.8). Catalysed by glutamate-1-semialdehyde 2,1-aminomutase: hemL1 (VC76_04135).
4) 5-Aminolevulinate <=> Porphobilinogen. 2 5-Aminolevulinate <=> Porphobilinogen + 2 H2O (R00036, EC 4.2.1.24). Catalysed by porphobilinogen synthase: hemB (VC76_04810).
5) Porphobilinogen <=> Hydroxymethylbilane. 4 Porphobilinogen + H2O <=> Hydroxymethylbilane + 4 Ammonia (R00084, EC 2.5.1.61). Catalysed by hydroxymethylbilane synthase: hemC (VC76_02840).
6) Hydroxymethylbilane <=> Uroporphyrinogen III. Hydroxymethylbilane <=> Uroporphyrinogen III + H2O (R03165, EC 4.2.1.75). Catalysed by uroporphyrinogen-III synthase: VC76_05295.
7) Uroporphyrinogen III <=> Coproporphyrinogen III. Uroporphyrinogen III <=> Coproporphyrinogen III + 4 CO2 (R03197, EC 4.1.1.37). Catalysed by uroporphyrinogen decarboxylase: hemE (VC76_06185).
8) Coproporphyrinogen III <=> Protoporphyrinogen IX. Coproporphyrinogen III + 2 S-Adenosyl-L-methionine <=> Protoporphyrinogen IX + 2 CO2 + 2 L-Methionine + 2 5'-Deoxyadenosine (R06895, EC 1.3.98.3). Catalysed by oxygen-independent coproporphyrinogen III oxidase: hemN_2 (VC76_04795).
9) Protoporphyrinogen IX <=> Protoporphyrin. Protoporphyrinogen IX + 3 Acceptor <=> Protoporphyrin + 3 Reduced acceptor (R12605, EC 1.3.99.-). Catalysed by protoporphyrinogen IX oxidase: VC76_01905.
10) Protoporphyrin <=> Heme. Protoporphyrin + Fe2+ <=> Heme + 2 H+ (R00310, EC 4.98.1.1). Catalysed by protoporphyrin/coproporphyrin ferrochelatase: hemH (VC76_02640).

## Reaction sequence 6
1) Malonyl-[acyl-carrier protein] <=> Malonyl-[acp] methyl ester. S-Adenosyl-L-methionine + Malonyl-[acyl-carrier protein] <=> S-Adenosyl-L-homocysteine + Malonyl-[acp] methyl ester (R09543, EC 2.1.1.197). Catalysed by malonyl-CoA O-methyltransferase: VC76_01605.
2) Malonyl-[acp] methyl ester <=> 3-Ketoglutaryl-[acp] methyl ester. Malonyl-[acp] methyl ester + Malonyl-[acyl-carrier protein] <=> 3-Ketoglutaryl-[acp] methyl ester + CO2 + Acyl-carrier protein (R10115, EC 2.3.1.179). Catalysed by 3-oxoacyl-[acyl-carrier-protein] synthase II: fabF.
3) 3-Ketoglutaryl-[acp] methyl ester <=> 3-Hydroxyglutaryl-[acp] methyl ester. 3-Ketoglutaryl-[acp] methyl ester + NADPH + H+ <=> 3-Hydroxyglutaryl-[acp] methyl ester + NADP+ (R10116, EC 1.1.1.100). Catalysed by 3-oxoacyl-[acyl-carrier protein] reductase: fabG_1, fabG_2.
4) 3-Hydroxyglutaryl-[acp] methyl ester <=> Enoylglutaryl-[acp] methyl ester. 3-Hydroxyglutaryl-[acp] methyl ester <=> Enoylglutaryl-[acp] methyl ester + H2O (R10117, EC 4.2.1.59). Catalysed by 3-hydroxyacyl-[acyl-carrier-protein] dehydratase: fabZ.
5) Enoylglutaryl-[acp] methyl ester <=> Glutaryl-[acp] methyl ester. Enoylglutaryl-[acp] methyl ester + NADPH + H+ <=> Glutaryl-[acp] methyl ester + NADP+ (R10118, EC 1.3.1.10). Catalysed by enoyl-[acyl-carrier protein] reductase I: fabI.
6) Glutaryl-[acp] methyl ester <=> 3-Ketopimeloyl-[acp] methyl ester. Glutaryl-[acp] methyl ester + Malonyl-[acyl-carrier protein] <=> 3-Ketopimeloyl-[acp] methyl ester + CO2 + Acyl-carrier protein (R10119, EC 2.3.1.179). Catalysed by 3-oxoacyl-[acyl-carrier-protein] synthase II: fabF.
7) 3-Ketopimeloyl-[acp] methyl ester <=> 3-Hydroxypimeloyl-[acp] methyl ester. 3-Ketopimeloyl-[acp] methyl ester + NADPH + H+ <=> 3-Hydroxypimeloyl-[acp] methyl ester + NADP+ (R10120, EC 1.1.1.100). Catalysed by 3-oxoacyl-[acyl-carrier protein] reductase: fabG_1, fabG_2.
8) 3-Hydroxypimeloyl-[acp] methyl ester <=> Enoylpimeloyl-[acp] methyl ester. 3-Hydroxypimeloyl-[acp] methyl ester <=> Enoylpimeloyl-[acp] methyl ester + H2O (R10121, EC 4.2.1.59). Catalysed by 3-hydroxyacyl-[acyl-carrier-protein] dehydratase: fabZ.
9) Enoylpimeloyl-[acp] methyl ester <=> Pimeloyl-[acyl-carrier protein] methyl ester. Enoylpimeloyl-[acp] methyl ester + NADPH + H+ <=> Pimeloyl-[acyl-carrier protein] methyl ester + NADP+ (R10122, EC 1.3.1.10). Catalysed by enoyl-[acyl-carrier protein] reductase I: fabI.
10) Pimeloyl-[acyl-carrier protein] methyl ester <=> Pimeloyl-[acyl-carrier protein]. Pimeloyl-[acyl-carrier protein] methyl ester + H2O <=> Pimeloyl-[acyl-carrier protein] + Methanol (R09725, EC 3.1.1.85). Catalysed by pimeloyl-[acyl-carrier protein] methyl ester esterase: VC76_01610.

## Reaction sequence 7
1) ADP <=> dADP. dADP + Thioredoxin disulfide + H2O <=> Thioredoxin + ADP (R02017, EC 1.17.4.1). Catalysed by ribonucleoside-diphosphate reductase alpha chain: nrdA (VC76_00120); ribonucleoside-diphosphate reductase beta chain: nrdB (VC76_01210).
2) dADP <=> dATP. ATP + dADP <=> ADP + dATP (R01137, EC 2.7.4.6). Catalysed by nucleoside-diphosphate kinase: ndk (VC76_01760).
3) New starting compound: GDP <=> dGDP. dGDP + Thioredoxin disulfide + H2O <=> GDP + Thioredoxin (R02019, EC 1.17.4.1). Catalysed by ribonucleoside-diphosphate reductase alpha chain: nrdA; ribonucleoside-diphosphate reductase beta chain: nrdB.
4) dGDP <=> dGTP. ATP + dGDP <=> ADP + dGTP (R01857, EC 2.7.4.6). Catalysed by nucleoside-diphosphate kinase: ndk.
5) New starting compound: CDP <=> dCDP. dCDP + Thioredoxin disulfide + H2O <=> Thioredoxin + CDP (R02024, EC 1.17.4.1). Catalysed by ribonucleoside-diphosphate reductase alpha chain: nrdA; ribonucleoside-diphosphate reductase beta chain: nrdB.
6) dCDP <=> dCTP. ATP + dCDP <=> ADP + dCTP (R02326, EC 2.7.4.6). Catalysed by nucleoside-diphosphate kinase: ndk.
7) New starting compound: UDP <=> dUDP. dUDP + Thioredoxin disulfide + H2O <=> Thioredoxin + UDP (R02018, EC 1.17.4.1). Catalysed by ribonucleoside-diphosphate reductase alpha chain: nrdA; ribonucleoside-diphosphate reductase beta chain: nrdB.
8) dUDP <=> dUTP. ATP + dUDP <=> ADP + dUTP (R02331, EC 2.7.4.6). Catalysed by nucleoside-diphosphate kinase: ndk.

## Reaction sequence 8
1) Oxaloacetate <=> Phosphoenolpyruvate. ATP + Oxaloacetate <=> ADP + Phosphoenolpyruvate + CO2 (R00341, EC 4.1.1.49). Catalysed by phosphoenolpyruvate carboxykinase (ATP): pckA (VC76_04695).
2) Phosphoenolpyruvate <=> 2-Phospho-D-glycerate. 2-Phospho-D-glycerate <=> Phosphoenolpyruvate + H2O (R00658, EC 4.2.1.11). Catalysed by enolase 1/2/3: eno (VC76_08310).
3) 2-Phospho-D-glycerate <=> 3-Phospho-D-glycerate (R01518, EC 5.4.2.12). Catalysed by 2,3-bisphosphoglycerate-independent phosphoglycerate mutase: gpmI (VC76_02280).
4) 3-Phospho-D-glycerate <=> 3-Phospho-D-glyceroyl phosphate. ATP + 3-Phospho-D-glycerate <=> ADP + 3-Phospho-D-glyceroyl phosphate (R01512, EC 2.7.2.3). Catalysed by phosphoglycerate kinase: pgk (VC76_07015).
5) 3-Phospho-D-glyceroyl phosphate <=> D-Glyceraldehyde 3-phosphate. D-Glyceraldehyde 3-phosphate + Orthophosphate + NAD+ <=> 3-Phospho-D-glyceroyl phosphate + NADH + H+ (R01061, EC 1.2.1.12). Catalysed by glyceraldehyde 3-phosphate dehydrogenase (phosphorylating): gap (VC76_07020).
6) D-Glyceraldehyde 3-phosphate <=> Glycerone phosphate (R01015, EC 5.3.1.1). Catalysed by triosephosphate isomerase (TIM): tpiA (VC76_07010).
7) Glycerone phosphate + D-Glyceraldehyde 3-phosphate <=> D-Fructose 1,6-bisphosphate. D-Fructose 1,6-bisphosphate <=> Glycerone phosphate + D-Glyceraldehyde 3-phosphate (R01068, EC 4.1.2.13). Catalysed by fructose-bisphosphate aldolase, class II: fba (VC76_06300).
8) D-Fructose 1,6-bisphosphate <=> D-Fructose 6-phosphate. D-Fructose 1,6-bisphosphate + H2O <=> D-Fructose 6-phosphate + Orthophosphate (R00762, EC 3.1.3.11). Catalysed by fructose-1,6-bisphosphatase I: fbp (VC76_04070).

## Reaction sequence 9
1) GTP <=> Formamidopyrimidine nucleoside triphosphate. GTP + H2O <=> Formamidopyrimidine nucleoside triphosphate (R00428, EC 3.5.4.16). Catalysed by GTP cyclohydrolase IA: folE (VC76_07740); GTP cyclohydrolase I: VC76_03460.
2) Formamidopyrimidine nucleoside triphosphate <=> 2,5-Diaminopyrimidine nucleoside triphosphate. Formamidopyrimidine nucleoside triphosphate + H2O <=> 2,5-Diaminopyrimidine nucleoside triphosphate + Formate (R05046, EC 3.5.4.16). Catalysed by GTP cyclohydrolase IA: folE; GTP cyclohydrolase I: VC76_03460.
3) 2,5-Diaminopyrimidine nucleoside triphosphate <=> 2,5-Diamino-6-(5'-triphosphoryl-3',4'-trihydroxy-2'-oxopentyl)-amino-4-oxopyrimidine (R05048, EC 3.5.4.16). Catalysed by GTP cyclohydrolase IA: folE; GTP cyclohydrolase I: VC76_03460.
4) 2,5-Diamino-6-(5'-triphosphoryl-3',4'-trihydroxy-2'-oxopentyl)-amino-4-oxopyrimidine <=> 7,8-Dihydroneopterin 3'-triphosphate. 7,8-Dihydroneopterin 3'-triphosphate + H2O <=> 2,5-Diamino-6-(5'-triphosphoryl-3',4'-trihydroxy-2'-oxopentyl)-amino-4-oxopyrimidine (R04639, EC 3.5.4.16). Catalysed by GTP cyclohydrolase IA: folE; GTP cyclohydrolase I: VC76_03460.
5) 7,8-Dihydroneopterin 3'-triphosphate <=> 6-Carboxy-5,6,7,8-tetrahydropterin. 7,8-Dihydroneopterin 3'-triphosphate + H2O <=> 6-Carboxy-5,6,7,8-tetrahydropterin + Acetaldehyde + Triphosphate (R09959, EC 4.1.2.50). Catalysed by 6-pyruvoyltetrahydropterin/6-carboxytetrahydropterin synthase: VC76_07935.
6) 6-Carboxy-5,6,7,8-tetrahydropterin <=> 7-Carboxy-7-carbaguanine. 6-Carboxy-5,6,7,8-tetrahydropterin <=> 7-Carboxy-7-carbaguanine + Ammonia (R10002, EC 4.3.99.3). Catalysed by 7-carboxy-7-deazaguanine synthase: queE (VC76_07930).
7) 7-Carboxy-7-carbaguanine <=> 7-Cyano-7-carbaguanine. 2 ATP + Ammonia + 7-Carboxy-7-carbaguanine <=> 2 AMP + 2 Diphosphate + 7-Cyano-7-carbaguanine (R09978, EC 6.3.4.20). Catalysed by 7-cyano-7-deazaguanine synthase: queC (VC76_00090).
8) 7-Cyano-7-carbaguanine <=> 7-Aminomethyl-7-carbaguanine. 7-Aminomethyl-7-carbaguanine + 2 NADP+ <=> 7-Cyano-7-carbaguanine + 2 NADPH + 2 H+ (R07605, EC 1.7.1.13). Catalysed by 7-cyano-7-deazaguanine reductase: queF (VC76_08580).

## Reaction sequence 10
1) Phosphoenolpyruvate + D-Erythrose 4-phosphate <=> 2-Dehydro-3-deoxy-D-arabino-heptonate 7-phosphate. Phosphoenolpyruvate + D-Erythrose 4-phosphate + H2O <=> 2-Dehydro-3-deoxy-D-arabino-heptonate 7-phosphate + Orthophosphate (R01826, EC 2.5.1.54). Catalysed by 3-deoxy-7-phosphoheptulonate synthase: aroH (VC76_03515).
2) 2-Dehydro-3-deoxy-D-arabino-heptonate 7-phosphate <=> 3-Dehydroquinate. 2-Dehydro-3-deoxy-D-arabino-heptonate 7-phosphate <=> 3-Dehydroquinate + Orthophosphate (R03083, EC 4.2.3.4). Catalysed by 3-dehydroquinate synthase: aroB (VC76_04875).
3) 3-Dehydroquinate <=> 3-Dehydroshikimate. 3-Dehydroquinate <=> 3-Dehydroshikimate + H2O (R03084, EC 4.2.1.10). Catalysed by 3-dehydroquinate dehydratase II: aroQ (VC76_00330).
4) 3-Dehydroshikimate <=> Shikimate. Shikimate + NADP+ <=> 3-Dehydroshikimate + NADPH + H+ (R02413, EC 1.1.1.25). Catalysed by shikimate dehydrogenase: aroE (VC76_02120).
5) Shikimate <=> Shikimate 3-phosphate. ATP + Shikimate <=> ADP + Shikimate 3-phosphate (R02412, EC 2.7.1.71). Catalysed by shikimate kinase: aroK (VC76_02030).
6) Shikimate 3-phosphate <=> 5-O-(1-Carboxyvinyl)-3-phosphoshikimate. Phosphoenolpyruvate + Shikimate 3-phosphate <=> Orthophosphate + 5-O-(1-Carboxyvinyl)-3-phosphoshikimate (R03460, EC 2.5.1.19). Catalysed by 3-phosphoshikimate 1-carboxyvinyltransferase: aroA (VC76_04520).
7) 5-O-(1-Carboxyvinyl)-3-phosphoshikimate <=> Chorismate. 5-O-(1-Carboxyvinyl)-3-phosphoshikimate <=> Chorismate + Orthophosphate (R01714, EC 4.2.3.5). Catalysed by chorismate synthase: aroC (VC76_00610).

## Reaction sequence 11
1) Oxaloacetate + Acetyl-CoA <=> Citrate. Citrate + CoA <=> Acetyl-CoA + H2O + Oxaloacetate (R00351, EC 2.3.3.1, 2.3.3.5). Catalysed by citrate synthase: gltA (VC76_08350); 2-methylcitrate synthase: prpC (VC76_01425).
2) Citrate <=> Isocitrate. Citrate <=> cis-Aconitate + H2O (R01325, EC 4.2.1.3). Catalysed by aconitate hydratase 2 / 2-methylisocitrate dehydratase: acnB (VC76_04045). Then: Isocitrate <=> cis-Aconitate + H2O (R01900, EC 4.2.1.3). Catalysed by aconitate hydratase 2 / 2-methylisocitrate dehydratase: acnB. Alternatively: Citrate <=> Isocitrate (R01324, EC 4.2.1.3). Catalysed by aconitate hydratase 2 / 2-methylisocitrate dehydratase: acnB.
3) Isocitrate <=> 2-Oxoglutarate. Isocitrate + NADP+ <=> Oxalosuccinate + NADPH + H+ (R01899, EC 1.1.1.42). Catalysed by isocitrate dehydrogenase: icd2 (VC76_02770). Then: Oxalosuccinate <=> 2-Oxoglutarate + CO2 (R00268, EC 1.1.1.42). Catalysed by isocitrate dehydrogenase: icd2. Alternatively: Isocitrate + NADP+ <=> 2-Oxoglutarate + CO2 + NADPH + H+ (R00267, EC 1.1.1.42). Catalysed by isocitrate dehydrogenase: icd2.

## Reaction sequence 12
1) D-Fructose 6-phosphate <=> D-Glucosamine 6-phosphate. L-Glutamine + D-Fructose 6-phosphate <=> L-Glutamate + D-Glucosamine 6-phosphate (R00768, EC 2.6.1.16). Catalysed by glutamine---fructose-6-phosphate transaminase (isomerizing): glmS (VC76_06850).
2) D-Glucosamine 6-phosphate <=> alpha-D-Glucosamine 1-phosphate. alpha-D-Glucosamine 1-phosphate <=> D-Glucosamine 6-phosphate (R02060, EC 5.4.2.10). Catalysed by phosphoglucosamine mutase: glmM (VC76_01895).
3) alpha-D-Glucosamine 1-phosphate <=> N-Acetyl-alpha-D-glucosamine 1-phosphate. Acetyl-CoA + alpha-D-Glucosamine 1-phosphate <=> CoA + N-Acetyl-alpha-D-glucosamine 1-phosphate (R05332, EC 2.3.1.157). Catalysed by bifunctional UDP-N-acetylglucosamine pyrophosphorylase / glucosamine-1-phosphate N-acetyltransferase: glmU (VC76_03975).

This pathway is Metabolic pathways - Campylobacter coli FB1.
KEGG pathway ccof01100
Class: Pathway map
